KBase model GCF_000195335.1: Pentose phosphate pathway
Organism: Marinithermus hydrothermalis DSM 14884
12 reactions and 13 genes.
The model file names no subsystems; reactions are grouped by the subsystem or pathway that their identifiers have in BiGG, VMH, KEGG or MetaCyc, so a group may be only a fragment of its pathway.

1. ATP:D-ribose 5-phosphotransferase (rxn00772_c0), EC 2.7.1.15
   ATP + D-Ribose <=> ADP + H+ + ribose-5-phosphate  (cytosol)
   Genes: MARKY_RS03310

2. D-ribose-5-phosphate aldose-ketose-isomerase (rxn00777_c0), EC 5.3.1.6
   ribose-5-phosphate <=> D-Ribulose5-phosphate  (cytosol)
   Genes: MARKY_RS05885

3. D-Ribulose-5-phosphate 3-epimerase (rxn01116_c0), EC 5.1.3.1
   D-Ribulose5-phosphate <=> D-Xylulose5-phosphate  (cytosol)
   Genes: MARKY_RS04625

4. Sedoheptulose-7-phosphate:D-glyceraldehyde-3-phosphate glycolaldehyde transferase (rxn01200_c0), EC 2.2.1.1
   Glyceraldehyde3-phosphate + Sedoheptulose7-phosphate <=> ribose-5-phosphate + D-Xylulose5-phosphate  (cytosol)
   Genes: MARKY_RS04140 or MARKY_RS04740 or MARKY_RS04745

5. ATP:D-ribose-5-phosphate diphosphotransferase (rxn00770_c0), EC 2.7.6.1
   ATP + ribose-5-phosphate <=> AMP + H+ + PRPP  (cytosol)
   Genes: MARKY_RS03270 and MARKY_RS02005

6. D-Ribose 1,5-phosphomutase (rxn00778_c0), EC 5.4.2.2, 5.4.2.7
   Ribose 1-phosphate <=> ribose-5-phosphate  (cytosol)
   Genes: MARKY_RS09350

7. 6-Phospho-D-glucono-1,5-lactone lactonohydrolase (rxn01476_c0), EC 3.1.1.31
   H2O + 6-phospho-D-glucono-1-5-lactone => H+ + 6-Phospho-D-gluconate  (cytosol)
   Genes: MARKY_RS05120

8. 6-Phospho-D-gluconate:NADP+ 2-oxidoreductase (decarboxylating) (rxn01115_c0), EC 1.1.1.351, 1.1.1.44
   NADP + 6-Phospho-D-gluconate => NADPH + CO2 + D-Ribulose5-phosphate  (cytosol)
   Genes: MARKY_RS05130

9. 2-Deoxy-D-ribose 1-phosphate 1,5-phosphomutase (rxn01986_c0), EC 5.4.2.7
   deoxyribose-1-phosphate <=> deoxyribose-5-phosphate  (cytosol)
   Genes: MARKY_RS09350

10. 2-deoxy-D-ribose-5-phosphate acetaldehyde-lyase (D-glyceraldehyde-3-phosphate-forming) (rxn00784_c0), EC 4.1.2.4
   deoxyribose-5-phosphate <=> Acetaldehyde + Glyceraldehyde3-phosphate  (cytosol)
   Genes: MARKY_RS02405

11. sedoheptulose-7-phosphate:D-glyceraldehyde-3-phosphate glyceronetransferase (rxn01333_c0), EC 2.2.1.2
   Glyceraldehyde3-phosphate + Sedoheptulose7-phosphate <=> D-fructose-6-phosphate + D-Erythrose4-phosphate  (cytosol)
   Genes: MARKY_RS06165

12. Deoxyribokinase (rxn01987_c0), EC 2.7.1.15
   ADP + H+ + deoxyribose-5-phosphate <=> ATP + Thyminose  (cytosol)
   Genes: MARKY_RS03310

Genes: MARKY_RS05885, MARKY_RS03310, MARKY_RS04625, MARKY_RS05120, MARKY_RS06165, MARKY_RS09350, MARKY_RS02405, MARKY_RS03270, MARKY_RS02005, MARKY_RS05130, MARKY_RS04140, MARKY_RS04740, MARKY_RS04745